386414.5 (emmamglass/ProbioticsAndWomensHealth): Chlorocyclohexane and chlorobenzene degradation
Organism: Hoylesella timonensis
6 reactions and 2 genes.
The model file names no subsystems; reactions are grouped by the subsystem or pathway that their identifiers have in BiGG, VMH, KEGG or MetaCyc, so a group may be only a fragment of its pathway.
Identifiers like sdj:NCTC13534_00262 are KEGG genes, often of other species, which seem to stand in for this genome's matching genes.

1. rxn03706 (rxn03706_c), EC 1.13.11.2
   4-Chlorocatechol + O2 -> 5-Chloro-2-hydroxymuconic semialdehyde + H+  (cytosol)
   Genes: sdj:NCTC13534_00262

2. 4-carboxymethylenebut-2-en-4-olide lactonohydrolase (rxn38509_c), EC 3.1.1.45
   trans-4-Carboxymethylenebut-2-en-4-olide + H2O <-> Maleylacetate + H+  (cytosol)
   Genes: thc:TCCBUS3UF1_17280

3. 4-Carboxymethylenebut-2-en-4-olide lactonohydrolase (rxn38059_c), EC 3.1.1.45
   4-Carboxymethylenebut-2-en-4-olide + H2O <-> H+ + Maleylacetate  (cytosol)
   Genes: thc:TCCBUS3UF1_17280

4. 4-carboxymethylenebut-2-en-4-olide lactonohydrolase (rxn04650_c), EC 3.1.1.45
   2,5-Dichloro-carboxymethylenebut-2-en-4-olide + H2O -> 2,5-Dichloro-4-oxohex-2-enedioate + H+  (cytosol)
   Genes: thc:TCCBUS3UF1_17280

5. 2,3,5-trichlorodienelactone lactonohydrolase (rxn15998_c), EC 3.1.1.45
   2,3,5-Trichlorodienelactone + H2O -> 2,3,5-Trichloromaleylacetate + H+  (cytosol)
   Genes: thc:TCCBUS3UF1_17280

6. Protoanemonin lactonohydrolase (rxn03800_c), EC 3.1.1.45
   Protoanemonin + H2O <-> cis-Acetylacrylate + H+  (cytosol)
   Genes: thc:TCCBUS3UF1_17280

Genes: sdj:NCTC13534_00262, thc:TCCBUS3UF1_17280